AGORA 1.03 Yersinia enterocolitica subsp. enterocolitica 8081: Lipopolysaccharide biosynthesis
Organism: Yersinia enterocolitica subsp. enterocolitica 8081
30 reactions and 19 genes.

- D-Arabinose 5-phosphate + H2O + Phosphoenolpyruvate ⇌ 3-Deoxy-D-manno-octulosonate 8-phosphate + phosphate in the cytosol. 3-deoxy-D-manno-octulosonic-acid 8-phosphate synthease, reversible, encoded by g.26596.CDS.2392.
- H2O + 3-Deoxy-D-manno-octulosonate 8-phosphate → 3-Deoxy-D-manno-2-octulosonate + phosphate in the cytosol. 3-deoxy-manno-octulosonate-8-phosphatase (EC 3.1.3.45), encoded by g.26596.CDS.3932.
- CTP + 3-Deoxy-D-manno-2-octulosonate → CMP-3-deoxy-D-manno-octulosonate + Diphosphate in the cytosol. 3-deoxy-manno-octulosonate cytidylyltransferase (EC 2.7.7.38), encoded by g.26596.CDS.1814 or g.26596.CDS.3723.
- CMP-3-deoxy-D-manno-octulosonate + KDO-lipid IV(A) ⇌ CMP + H+ + KDO(2)-lipid IV(A) in the cytosol. 3-deoxy-D-manno-octulosonic acid transferase, encoded by g.26596.CDS.786.
- Dodecanoyl-ACP (n-C12:0ACP) + KDO(2)-lipid IV(A) → acyl carrier protein + KDO(2)-lipid IV(A) with laurate in the cytosol. Endotoxin Synthesis (lauroyl transferase) (EC 2.3.1.241), encoded by g.26596.CDS.2014 or g.26596.CDS.1799 or g.26596.CDS.4258.
- KDO(2)-lipid IV(A) with laurate + Myristoyl-ACP (n-C14:0ACP) → acyl carrier protein + KDO(2)-lipid (A) in the cytosol. Endotoxin Synthesis (myristoyl transferase) (EC 2.3.1.243), encoded by unknown gene.
- ADP-L-glycero-D-manno-heptose + KDO(2)-lipid (A) → ADP + H+ + heptosyl-kdo2-lipidA in the cytosol. heptosyltransferase I (LPS core synthesis) (EC 2.4), encoded by g.26596.CDS.61.
- ADP-L-glycero-D-manno-heptose + heptosyl-kdo2-lipidA → ADP + H+ + heptosyl-heptosyl-kdo2-lipidA in the cytosol. heptosyltransferase II (LPS core synthesis) (EC 2), encoded by g.26596.CDS.233.
- ATP + heptosyl-heptosyl-kdo2-lipidA → ADP + H+ + phospho-heptosyl-heptosyl-kdo2-lipidA in the cytosol. LPS heptose kinase I (LPS core synthesis), encoded by unknown gene.
- ADP-L-glycero-D-manno-heptose + phospho-heptosyl-heptosyl-kdo2-lipidA → ADP + H+ + heptosyl-phospho-heptosyl-heptosyl-kdo2-lipidA in the cytosol. heptosyltransferase III (LPS core synthesis), encoded by g.26596.CDS.470.
- ATP + heptosyl-phospho-heptosyl-heptosyl-kdo2-lipidA → ADP + H+ + phospho-heptosyl-phospho-heptosyl-heptosyl-kdo2-lipidA in the cytosol. LPS heptose kinase II (LPS core synthesis), encoded by unknown gene.
- CMP-3-deoxy-D-manno-octulosonate + phospho-heptosyl-phospho-heptosyl-heptosyl-kdo2-lipidA → CMP + H+ + kdo-phospho-heptosyl-phospho-heptosyl-heptosyl-kdo2-lipidA in the cytosol. 3-deoxy-D-manno-octulosonic acid transferase III (LPS core biosynthesis), encoded by unknown gene.
- dTDP-L-rhamnose + kdo-phospho-heptosyl-phospho-heptosyl-heptosyl-kdo2-lipidA → dTDP + H+ + inner core oligosaccharide lipid A (E coli) in the cytosol. rhamnosyltransferase I (LPS core biosynthesis), encoded by unknown gene.
- inner core oligosaccharide lipid A (E coli) + UDPglucose → glucosyl-inner core oligosaccharide lipid A + H+ + UDP in the cytosol. glucosyltransferase I (LPS core synthesis), encoded by unknown gene.
- glucosyl-inner core oligosaccharide lipid A + UDPglucose → galactosyl-glucosyl-inner core oligosaccharide lipid A + H+ + UDP in the cytosol. galactosyltransferase I (LPS core synthesis), encoded by unknown gene.
- galactosyl-glucosyl-inner core oligosaccharide lipid A + UDPglucose → glucosyl-galactosyl-glucosyl-inner core oligosaccharide lipid A + H+ + UDP in the cytosol. glucosyltransferase II (LPS core synthesis), encoded by unknown gene.
- glucosyl-galactosyl-glucosyl-inner core oligosaccharide lipid A + UDPglucose → glucosyl-glucosyl-galactosyl-glucosyl-inner core oligosaccharide lipid A + H+ + UDP in the cytosol. glucosyltransferase III (LPS core synthesis), encoded by unknown gene.
- ADP-L-glycero-D-manno-heptose + glucosyl-glucosyl-galactosyl-glucosyl-inner core oligosaccharide lipid A → ADP + core oligosaccharide lipid A + H+ in the cytosol. heptosyltransferase IV (LPS core synthesis) (EC 2.4.1.56), encoded by unknown gene.
- CMP-3-deoxy-D-manno-octulosonate + 2,3,23-Tetrakis(beta-hydroxymyristoyl)-D-glucosaminyl-1,6-beta-D-glucosamine 1,4-bisphosphate → CMP + H+ + KDO-lipid IV(A) in the cytosol. 3-deoxy-D-manno-octulosonic acid transferase (EC 2.4.99.12), encoded by g.26596.CDS.786.
- Sedoheptulose 7-phosphate ⇌ D-Glycero-D-manno-heptose 7-phosphate in the cytosol. sedoheptulose 7-phosphate isomerase (reversible), encoded by unknown gene.
- ATP + D-Glycero-D-manno-heptose 7-phosphate → ADP + D-Glycero-D-manno-heptose 1,7-bisphosphate + H+ in the cytosol. D-glycero-D-manno-heptose 7-phosphate kinase, encoded by unknown gene.
- D-Glycero-D-manno-heptose 1,7-bisphosphate + H2O → D-Glycero-D-manno-heptose 1-phosphate + phosphate in the cytosol. D-glycero-D-manno-heptose 1,7-bisphosphate phosphatase, encoded by g.26596.CDS.3830.
- ATP + D-Glycero-D-manno-heptose 1-phosphate + H+ → ADP-D-glycero-D-manno-heptose + Diphosphate in the cytosol. D-glycero-D-manno-hepose 1-phosphate adenyltransferase (EC 2.7.7.70), encoded by unknown gene.
- ADP-D-glycero-D-manno-heptose → ADP-L-glycero-D-manno-heptose in the cytosol. ADP-D-glycero-D-manno-heptose epimerase (EC 5.1.3.20), encoded by g.26596.CDS.738 or g.26596.CDS.2491.
- dTDP-4-dehydro-6-deoxy-L-mannose(2-) + H+ + NADPH ⇌ dTDP-L-rhamnose + NADP+ in the cytosol. dTDP-4-dehydrorhamnose reductase, reversible, encoded by unknown gene.
- H2O + UDP-3-O-(3-hydroxytetradecanoyl)-N-acetylglucosamine → acetate + UDP-3-O-(3-hydroxytetradecanoyl)-D-glucosamine in the cytosol. UDP-3-O-acetylglucosamine deacetylase (EC 3.5.1.108), encoded by g.26596.CDS.40.
- (R)-3-Hydroxytetradecanoyl-[acyl-carrier protein] + UDP-3-O-(3-hydroxytetradecanoyl)-D-glucosamine → acyl carrier protein + H+ + UDP-2,3-bis(3-hydroxytetradecanoyl)glucosamine in the cytosol. UDP-3-O-(3-hydroxymyristoyl)glucosamine acyltransferase (EC 2.3.1.191), encoded by g.26596.CDS.3988.
- 2,3-Bis(3-hydroxytetradecanoyl)-beta-D-glucosaminyl 1-phosphate + UDP-2,3-bis(3-hydroxytetradecanoyl)glucosamine → H+ + Lipid A Disaccharide + UDP in the cytosol. Lipid A disaccaride synthase (EC 2.4.1.182), encoded by g.26596.CDS.3518.
- ATP + Lipid A Disaccharide → ADP + H+ + 2,3,23-Tetrakis(beta-hydroxymyristoyl)-D-glucosaminyl-1,6-beta-D-glucosamine 1,4-bisphosphate in the cytosol. Tetraacyldisaccharide 4kinase (EC 2.7.1.130), encoded by g.26596.CDS.1969.
- H2O + UDP-2,3-bis(3-hydroxytetradecanoyl)glucosamine → 2 H+ + 2,3-Bis(3-hydroxytetradecanoyl)-beta-D-glucosaminyl 1-phosphate + UMP in the cytosol. UDP-sugar hydrolase (EC 3.6.1.54), encoded by g.26596.CDS.3942.